ecModel (SysBioChalmers/EnzymeConstrained_humanModels): Reactions with no subsystem (part 10 of 10)
Organism: Homo sapiens
3253 reactions and 2690 genes.

2918. prot_Q9NRW4_exchange
   => prot_Q9NRW4  (extracellular)
   Genes: DUSP22

2919. prot_Q9NRX3_exchange
   => prot_Q9NRX3  (extracellular)
   Genes: COXFA4L2

2920. prot_Q9NRX4_exchange
   => prot_Q9NRX4  (extracellular)
   Genes: PHPT1

2921. prot_Q9NRZ5_exchange
   => prot_Q9NRZ5  (extracellular)
   Genes: AGPAT4

2922. prot_Q9NRZ7_exchange
   => prot_Q9NRZ7  (extracellular)
   Genes: AGPAT3

2923. prot_Q9NS00_exchange
   => prot_Q9NS00  (extracellular)
   Genes: C1GALT1

2924. prot_Q9NS84_exchange
   => prot_Q9NS84  (extracellular)
   Genes: CHST7

2925. prot_Q9NSC7_exchange
   => prot_Q9NSC7  (extracellular)
   Genes: ST6GALNAC1

2926. prot_Q9NSD9_exchange
   => prot_Q9NSD9  (extracellular)
   Genes: FARSB

2927. prot_Q9NSE4_exchange
   => prot_Q9NSE4  (extracellular)
   Genes: IARS2

2928. prot_Q9NST1_exchange
   => prot_Q9NST1  (extracellular)
   Genes: PNPLA3

2929. (No3) (HMR_0003No3)
   3.10945e-08 prot_Q9NST1 + pmet_HMR_0003 => 1-acylglycerol-chylomicron pool + fatty acid-chylomicron pool  (extracellular)
   Genes: PNPLA3

2930. prot_Q9NSY1_exchange
   => prot_Q9NSY1  (extracellular)
   Genes: BMP2K

2931. prot_Q9NTG7_exchange
   => prot_Q9NTG7  (extracellular)
   Genes: SIRT3

2932. prot_Q9NTJ4_exchange
   => prot_Q9NTJ4  (extracellular)
   Genes: MAN2C1

2933. prot_Q9NTJ5_exchange
   => prot_Q9NTJ5  (extracellular)
   Genes: SACM1L

2934. prot_Q9NUB1_exchange
   => prot_Q9NUB1  (extracellular)
   Genes: ACSS1

2935. prot_Q9NUD9_exchange
   => prot_Q9NUD9  (extracellular)
   Genes: PIGV

2936. prot_Q9NUE0_exchange
   => prot_Q9NUE0  (extracellular)
   Genes: ZDHHC18

2937. prot_Q9NUI1_exchange
   => prot_Q9NUI1  (extracellular)
   Genes: DECR2

2938. prot_Q9NUN7_exchange
   => prot_Q9NUN7  (extracellular)
   Genes: ACER3

2939. prot_Q9NUQ2_exchange
   => prot_Q9NUQ2  (extracellular)
   Genes: AGPAT5

2940. prot_Q9NUV7_exchange
   => prot_Q9NUV7  (extracellular)
   Genes: SPTLC3

2941. prot_Q9NV23_exchange
   => prot_Q9NV23  (extracellular)
   Genes: OLAH

2942. prot_Q9NVE7_exchange
   => prot_Q9NVE7  (extracellular)
   Genes: PANK4

2943. prot_Q9NVF9_exchange
   => prot_Q9NVF9  (extracellular)
   Genes: ETNK2

2944. prot_Q9NVH6_exchange
   => prot_Q9NVH6  (extracellular)
   Genes: TMLHE

2945. prot_Q9NVP1_exchange
   => prot_Q9NVP1  (extracellular)
   Genes: DDX18

2946. prot_Q9NVS9_exchange
   => prot_Q9NVS9  (extracellular)
   Genes: PNPO

2947. prot_Q9NVU0_exchange
   => prot_Q9NVU0  (extracellular)
   Genes: POLR3E

2948. prot_Q9NVV4_exchange
   => prot_Q9NVV4  (extracellular)
   Genes: MTPAP

2949. prot_Q9NW08_exchange
   => prot_Q9NW08  (extracellular)
   Genes: POLR3B

2950. prot_Q9NWM0_exchange
   => prot_Q9NWM0  (extracellular)
   Genes: SMOX

2951. prot_Q9NWU1_exchange
   => prot_Q9NWU1  (extracellular)
   Genes: OXSM

2952. prot_Q9NWW6_exchange
   => prot_Q9NWW6  (extracellular)
   Genes: NMRK1

2953. prot_Q9NWW9_exchange
   => prot_Q9NWW9  (extracellular)
   Genes: PLAAT2

2954. prot_Q9NWZ3_exchange
   => prot_Q9NWZ3  (extracellular)
   Genes: IRAK4

2955. prot_Q9NWZ5_exchange
   => prot_Q9NWZ5  (extracellular)
   Genes: UCKL1

2956. prot_Q9NX14_exchange
   => prot_Q9NX14  (extracellular)
   Genes: NDUFB11

2957. prot_Q9NX62_exchange
   => prot_Q9NX62  (extracellular)
   Genes: BPNT2

2958. prot_Q9NXA8_exchange
   => prot_Q9NXA8  (extracellular)
   Genes: SIRT5

2959. prot_Q9NXB9_exchange
   => prot_Q9NXB9  (extracellular)
   Genes: ELOVL2

2960. prot_Q9NXE4_exchange
   => prot_Q9NXE4  (extracellular)
   Genes: SMPD4

2961. prot_Q9NXF8_exchange
   => prot_Q9NXF8  (extracellular)
   Genes: ZDHHC7

2962. prot_Q9NXL9_exchange
   => prot_Q9NXL9  (extracellular)
   Genes: MCM9

2963. prot_Q9NXR7_exchange
   => prot_Q9NXR7  (extracellular)
   Genes: BABAM2

2964. prot_Q9NXZ2_exchange
   => prot_Q9NXZ2  (extracellular)
   Genes: DDX43

2965. prot_Q9NY28_exchange
   => prot_Q9NY28  (extracellular)
   Genes: GALNT8

2966. prot_Q9NY57_exchange
   => prot_Q9NY57  (extracellular)
   Genes: STK32B

2967. prot_Q9NY59_exchange
   => prot_Q9NY59  (extracellular)
   Genes: SMPD3

2968. prot_Q9NY93_exchange
   => prot_Q9NY93  (extracellular)
   Genes: DDX56

2969. prot_Q9NY97_exchange
   => prot_Q9NY97  (extracellular)
   Genes: B3GNT2

2970. prot_Q9NYA1_exchange
   => prot_Q9NYA1  (extracellular)
   Genes: SPHK1

2971. prot_Q9NYG2_exchange
   => prot_Q9NYG2  (extracellular)
   Genes: ZDHHC3

2972. prot_Q9NYL2_exchange
   => prot_Q9NYL2  (extracellular)
   Genes: MAP3K20

2973. prot_Q9NYL5_exchange
   => prot_Q9NYL5  (extracellular)
   Genes: CYP39A1

2974. prot_Q9NYP7_exchange
   => prot_Q9NYP7  (extracellular)
   Genes: ELOVL5

2975. prot_Q9NYU1_exchange
   => prot_Q9NYU1  (extracellular)
   Genes: UGGT2

2976. prot_Q9NYU2_exchange
   => prot_Q9NYU2  (extracellular)
   Genes: UGGT1

2977. prot_Q9NYV4_exchange
   => prot_Q9NYV4  (extracellular)
   Genes: CDK12

2978. prot_Q9NYW8_exchange
   => prot_Q9NYW8  (extracellular)
   Genes: RBAK

2979. (No8) (HMR_4081No8)
   5.55556e-06 prot_Q9NYW8 + pmet_HMR_4081 => adenosine + Pi  (extracellular)
   Genes: RBAK

2980. (No8) (HMR_4450No8)
   2.86074e-07 prot_Q9NYW8 + pmet_HMR_4450 => guanosine + Pi  (extracellular)
   Genes: RBAK

2981. (No8) (HMR_4179No8)
   2.86074e-07 prot_Q9NYW8 + pmet_HMR_4179 => cytidine + Pi  (extracellular)
   Genes: RBAK

2982. prot_Q9NYY3_exchange
   => prot_Q9NYY3  (extracellular)
   Genes: PLK2

2983. prot_Q9NZ01_exchange
   => prot_Q9NZ01  (extracellular)
   Genes: TECR

2984. prot_Q9NZ20_exchange
   => prot_Q9NZ20  (extracellular)
   Genes: PLA2G3

2985. prot_Q9NZ71_exchange
   => prot_Q9NZ71  (extracellular)
   Genes: RTEL1

2986. prot_Q9NZB8_exchange
   => prot_Q9NZB8  (extracellular)
   Genes: MOCS1

2987. prot_Q9NZC9_exchange
   => prot_Q9NZC9  (extracellular)
   Genes: SMARCAL1

2988. prot_Q9NZJ5_exchange
   => prot_Q9NZJ5  (extracellular)
   Genes: EIF2AK3

2989. prot_Q9NZJ6_exchange
   => prot_Q9NZJ6  (extracellular)
   Genes: COQ3

2990. prot_Q9NZJ9_exchange
   => prot_Q9NZJ9  (extracellular)
   Genes: NUDT4

2991. prot_Q9NZK5_exchange
   => prot_Q9NZK5  (extracellular)
   Genes: ADA2

2992. (No1) (HMR_4482No1)
   1.54321e-06 prot_Q9NZK5 + pmet_HMR_4482 => inosine + NH3  (extracellular)
   Genes: ADA2

2993. prot_Q9NZK7_exchange
   => prot_Q9NZK7  (extracellular)
   Genes: PLA2G2E

2994. Phospholipase A2 (No8) (PLA2_2eNo8)
   1.32749e-08 prot_Q9NZK7 + pmet_PLA2_2e => H+ + 2-lysolecithin pool + R Total 2 Position  (extracellular)
   Genes: PLA2G2E

2995. prot_Q9NZL6_exchange
   => prot_Q9NZL6  (extracellular)
   Genes: RGL1

2996. prot_Q9NZL9_exchange
   => prot_Q9NZL9  (extracellular)
   Genes: MAT2B

2997. prot_Q9P035_exchange
   => prot_Q9P035  (extracellular)
   Genes: HACD3

2998. prot_Q9P0J0_exchange
   => prot_Q9P0J0  (extracellular)
   Genes: NDUFA13

2999. prot_Q9P0J1_exchange
   => prot_Q9P0J1  (extracellular)
   Genes: PDP1

3000. prot_Q9P0L0_exchange
   => prot_Q9P0L0  (extracellular)
   Genes: VAPA

3001. prot_Q9P0L2_exchange
   => prot_Q9P0L2  (extracellular)
   Genes: MARK1

3002. prot_Q9P0Z9_exchange
   => prot_Q9P0Z9  (extracellular)
   Genes: PIPOX

3003. prot_Q9P109_exchange
   => prot_Q9P109  (extracellular)
   Genes: GCNT4

3004. prot_Q9P1U0_exchange
   => prot_Q9P1U0  (extracellular)
   Genes: POLR1H

3005. prot_Q9P1W9_exchange
   => prot_Q9P1W9  (extracellular)
   Genes: PIM2

3006. prot_Q9P1Z3_exchange
   => prot_Q9P1Z3  (extracellular)
   Genes: HCN3

3007. prot_Q9P212_exchange
   => prot_Q9P212  (extracellular)
   Genes: PLCE1

3008. prot_Q9P241_exchange
   => prot_Q9P241  (extracellular)
   Genes: ATP10D

3009. prot_Q9P286_exchange
   => prot_Q9P286  (extracellular)
   Genes: PAK5

3010. prot_Q9P289_exchange
   => prot_Q9P289  (extracellular)
   Genes: STK26

3011. prot_Q9P2D1_exchange
   => prot_Q9P2D1  (extracellular)
   Genes: CHD7

3012. prot_Q9P2E5_exchange
   => prot_Q9P2E5  (extracellular)
   Genes: CHPF2

3013. prot_Q9P2J5_exchange
   => prot_Q9P2J5  (extracellular)
   Genes: LARS1

3014. prot_Q9P2J9_exchange
   => prot_Q9P2J9  (extracellular)
   Genes: PDP2

3015. prot_Q9P2K8_exchange
   => prot_Q9P2K8  (extracellular)
   Genes: EIF2AK4

3016. prot_Q9P2R7_exchange
   => prot_Q9P2R7  (extracellular)
   Genes: SUCLA2

3017. prot_Q9P2T1_exchange
   => prot_Q9P2T1  (extracellular)
   Genes: GMPR2

3018. prot_Q9P2W7_exchange
   => prot_Q9P2W7  (extracellular)
   Genes: B3GAT1

3019. prot_Q9P2X0_exchange
   => prot_Q9P2X0  (extracellular)
   Genes: DPM3

3020. prot_Q9UBC3_exchange
   => prot_Q9UBC3  (extracellular)
   Genes: DNMT3B

3021. prot_Q9UBD9_exchange
   => prot_Q9UBD9  (extracellular)
   Genes: CLCF1

3022. prot_Q9UBE8_exchange
   => prot_Q9UBE8  (extracellular)
   Genes: NLK

3023. prot_Q9UBF8_exchange
   => prot_Q9UBF8  (extracellular)
   Genes: PI4KB

3024. prot_Q9UBK5_exchange
   => prot_Q9UBK5  (extracellular)
   Genes: HCST

3025. prot_Q9UBL6_exchange
   => prot_Q9UBL6  (extracellular)
   Genes: CPNE7

3026. prot_Q9UBM1_exchange
   => prot_Q9UBM1  (extracellular)
   Genes: PEMT

3027. prot_Q9UBM7_exchange
   => prot_Q9UBM7  (extracellular)
   Genes: DHCR7

3028. prot_Q9UBP0_exchange
   => prot_Q9UBP0  (extracellular)
   Genes: SPAST

3029. prot_Q9UBQ0_exchange
   => prot_Q9UBQ0  (extracellular)
   Genes: VPS29

3030. prot_Q9UBQ6_exchange
   => prot_Q9UBQ6  (extracellular)
   Genes: EXTL2

3031. prot_Q9UBQ7_exchange
   => prot_Q9UBQ7  (extracellular)
   Genes: GRHPR

3032. prot_Q9UBR2_exchange
   => prot_Q9UBR2  (extracellular)
   Genes: CTSZ

3033. (No4) (HMR_5261No4)
   pmet_HMR_5261 [lysosome] + 4.56871e-05 prot_Q9UBR2 [extracellular] => 211 ADP [lysosome] + 34 alanine [lysosome] + 16 arginine [lysosome] + 19 asparagine [lysosome] + 25 aspartate [lysosome] + 3 cysteine [lysosome] + 29 glutamate [lysosome] + 17 glutamine [lysosome] + 16 glycine [lysosome] + 9 histidine [lysosome] + 20 isoleucine [lysosome] + 59 leucine [lysosome] + 26 lysine [lysosome] + 14 methionine [lysosome] + 25 phenylalanine [lysosome] + 211 Pi [lysosome] + 16 proline [lysosome] + 30 serine [lysosome] + 29 threonine [lysosome] + 3 tryptophan [lysosome] + 9 tyrosine [lysosome] + 24 valine [lysosome]
   Genes: CTSZ

3034. (No4) (HMR_5263No4)
   4.56871e-05 prot_Q9UBR2 [extracellular] + pmet_HMR_5263 [lysosome] => 209 ADP [lysosome] + 26 alanine [lysosome] + 7 arginine [lysosome] + 19 asparagine [lysosome] + 24 aspartate [lysosome] + 3 cysteine [lysosome] + 32 glutamate [lysosome] + 18 glutamine [lysosome] + 24 glycine [lysosome] + 13 histidine [lysosome] + 20 isoleucine [lysosome] + 51 leucine [lysosome] + 34 lysine [lysosome] + 10 methionine [lysosome] + 27 phenylalanine [lysosome] + 209 Pi [lysosome] + 19 proline [lysosome] + 25 serine [lysosome] + 30 threonine [lysosome] + 3 tryptophan [lysosome] + 6 tyrosine [lysosome] + 27 valine [lysosome]
   Genes: CTSZ

3035. (No4) (HMR_5274No4)
   4.56871e-05 prot_Q9UBR2 [extracellular] + pmet_HMR_5274 [lysosome] => 203 ADP [lysosome] + 30 alanine [lysosome] + 9 arginine [lysosome] + 21 asparagine [lysosome] + 25 aspartate [lysosome] + 12 cysteine [lysosome] + 25 glutamate [lysosome] + 17 glutamine [lysosome] + 31 glycine [lysosome] + 13 histidine [lysosome] + 18 isoleucine [lysosome] + 31 leucine [lysosome] + 35 lysine [lysosome] + 5 methionine [lysosome] + 8 phenylalanine [lysosome] + 203 Pi [lysosome] + 21 proline [lysosome] + 18 serine [lysosome] + 22 threonine [lysosome] + 8 tryptophan [lysosome] + 21 tyrosine [lysosome] + 36 valine [lysosome]
   Genes: CTSZ

3036. (No4) (HMR_5282No4)
   4.56871e-05 prot_Q9UBR2 [extracellular] + pmet_HMR_5282 [lysosome] => 158 ADP [lysosome] + 39 alanine [lysosome] + 34 arginine [lysosome] + asparagine [lysosome] + 11 aspartate [lysosome] + 2 cysteine [lysosome] + 40 glutamate [lysosome] + 32 glutamine [lysosome] + 18 glycine [lysosome] + 2 histidine [lysosome] + 2 isoleucine [lysosome] + 41 leucine [lysosome] + 13 lysine [lysosome] + 8 methionine [lysosome] + 4 phenylalanine [lysosome] + 158 Pi [lysosome] + 8 proline [lysosome] + 14 serine [lysosome] + 12 threonine [lysosome] + 8 tryptophan [lysosome] + 4 tyrosine [lysosome] + 24 valine [lysosome]
   Genes: CTSZ

3037. (No4) (HMR_5284No4)
   4.56871e-05 prot_Q9UBR2 [extracellular] + pmet_HMR_5284 [lysosome] => 133 ADP [lysosome] + 23 alanine [lysosome] + 17 arginine [lysosome] + 5 asparagine [lysosome] + 16 aspartate [lysosome] + 30 glutamate [lysosome] + 19 glutamine [lysosome] + 11 glycine [lysosome] + 6 histidine [lysosome] + 41 leucine [lysosome] + 22 lysine [lysosome] + 4 methionine [lysosome] + 8 phenylalanine [lysosome] + 133 Pi [lysosome] + 10 proline [lysosome] + 16 serine [lysosome] + 12 threonine [lysosome] + 5 tryptophan [lysosome] + 7 tyrosine [lysosome] + 15 valine [lysosome]
   Genes: CTSZ

3038. prot_Q9UBS0_exchange
   => prot_Q9UBS0  (extracellular)
   Genes: RPS6KB2

3039. prot_Q9UBT6_exchange
   => prot_Q9UBT6  (extracellular)
   Genes: POLK

3040. prot_Q9UBV7_exchange
   => prot_Q9UBV7  (extracellular)
   Genes: B4GALT7

3041. prot_Q9UBX1_exchange
   => prot_Q9UBX1  (extracellular)
   Genes: CTSF

3042. (No16) (HMR_5261No16)
   pmet_HMR_5261 [lysosome] + 9.57854e-05 prot_Q9UBX1 [extracellular] => 211 ADP [lysosome] + 34 alanine [lysosome] + 16 arginine [lysosome] + 19 asparagine [lysosome] + 25 aspartate [lysosome] + 3 cysteine [lysosome] + 29 glutamate [lysosome] + 17 glutamine [lysosome] + 16 glycine [lysosome] + 9 histidine [lysosome] + 20 isoleucine [lysosome] + 59 leucine [lysosome] + 26 lysine [lysosome] + 14 methionine [lysosome] + 25 phenylalanine [lysosome] + 211 Pi [lysosome] + 16 proline [lysosome] + 30 serine [lysosome] + 29 threonine [lysosome] + 3 tryptophan [lysosome] + 9 tyrosine [lysosome] + 24 valine [lysosome]
   Genes: CTSF

3043. (No16) (HMR_5263No16)
   9.57854e-05 prot_Q9UBX1 [extracellular] + pmet_HMR_5263 [lysosome] => 209 ADP [lysosome] + 26 alanine [lysosome] + 7 arginine [lysosome] + 19 asparagine [lysosome] + 24 aspartate [lysosome] + 3 cysteine [lysosome] + 32 glutamate [lysosome] + 18 glutamine [lysosome] + 24 glycine [lysosome] + 13 histidine [lysosome] + 20 isoleucine [lysosome] + 51 leucine [lysosome] + 34 lysine [lysosome] + 10 methionine [lysosome] + 27 phenylalanine [lysosome] + 209 Pi [lysosome] + 19 proline [lysosome] + 25 serine [lysosome] + 30 threonine [lysosome] + 3 tryptophan [lysosome] + 6 tyrosine [lysosome] + 27 valine [lysosome]
   Genes: CTSF

3044. (No16) (HMR_5274No16)
   9.57854e-05 prot_Q9UBX1 [extracellular] + pmet_HMR_5274 [lysosome] => 203 ADP [lysosome] + 30 alanine [lysosome] + 9 arginine [lysosome] + 21 asparagine [lysosome] + 25 aspartate [lysosome] + 12 cysteine [lysosome] + 25 glutamate [lysosome] + 17 glutamine [lysosome] + 31 glycine [lysosome] + 13 histidine [lysosome] + 18 isoleucine [lysosome] + 31 leucine [lysosome] + 35 lysine [lysosome] + 5 methionine [lysosome] + 8 phenylalanine [lysosome] + 203 Pi [lysosome] + 21 proline [lysosome] + 18 serine [lysosome] + 22 threonine [lysosome] + 8 tryptophan [lysosome] + 21 tyrosine [lysosome] + 36 valine [lysosome]
   Genes: CTSF

3045. (No16) (HMR_5282No16)
   9.57854e-05 prot_Q9UBX1 [extracellular] + pmet_HMR_5282 [lysosome] => 158 ADP [lysosome] + 39 alanine [lysosome] + 34 arginine [lysosome] + asparagine [lysosome] + 11 aspartate [lysosome] + 2 cysteine [lysosome] + 40 glutamate [lysosome] + 32 glutamine [lysosome] + 18 glycine [lysosome] + 2 histidine [lysosome] + 2 isoleucine [lysosome] + 41 leucine [lysosome] + 13 lysine [lysosome] + 8 methionine [lysosome] + 4 phenylalanine [lysosome] + 158 Pi [lysosome] + 8 proline [lysosome] + 14 serine [lysosome] + 12 threonine [lysosome] + 8 tryptophan [lysosome] + 4 tyrosine [lysosome] + 24 valine [lysosome]
   Genes: CTSF

3046. (No16) (HMR_5284No16)
   9.57854e-05 prot_Q9UBX1 [extracellular] + pmet_HMR_5284 [lysosome] => 133 ADP [lysosome] + 23 alanine [lysosome] + 17 arginine [lysosome] + 5 asparagine [lysosome] + 16 aspartate [lysosome] + 30 glutamate [lysosome] + 19 glutamine [lysosome] + 11 glycine [lysosome] + 6 histidine [lysosome] + 41 leucine [lysosome] + 22 lysine [lysosome] + 4 methionine [lysosome] + 8 phenylalanine [lysosome] + 133 Pi [lysosome] + 10 proline [lysosome] + 16 serine [lysosome] + 12 threonine [lysosome] + 5 tryptophan [lysosome] + 7 tyrosine [lysosome] + 15 valine [lysosome]
   Genes: CTSF

3047. prot_Q9UBX8_exchange
   => prot_Q9UBX8  (extracellular)
   Genes: B4GALT6

3048. prot_Q9UD71_exchange
   => prot_Q9UD71  (extracellular)
   Genes: PPP1R1B

3049. prot_Q9UDR5_exchange
   => prot_Q9UDR5  (extracellular)
   Genes: AASS

3050. prot_Q9UDW1_exchange
   => prot_Q9UDW1  (extracellular)
   Genes: UQCR10

3051. prot_Q9UEE5_exchange
   => prot_Q9UEE5  (extracellular)
   Genes: STK17A

3052. prot_Q9UEF7_exchange
   => prot_Q9UEF7  (extracellular)
   Genes: KL

3053. prot_Q9UEW8_exchange
   => prot_Q9UEW8  (extracellular)
   Genes: STK39

3054. prot_Q9UF12_exchange
   => prot_Q9UF12  (extracellular)
   Genes: PRODH2

3055. prot_Q9UG56_exchange
   => prot_Q9UG56  (extracellular)
   Genes: PISD

3056. prot_Q9UGB7_exchange
   => prot_Q9UGB7  (extracellular)
   Genes: MIOX

3057. prot_Q9UGJ0_exchange
   => prot_Q9UGJ0  (extracellular)
   Genes: PRKAG2

3058. prot_Q9UGM6_exchange
   => prot_Q9UGM6  (extracellular)
   Genes: WARS2

3059. prot_Q9UGP5_exchange
   => prot_Q9UGP5  (extracellular)
   Genes: POLL

3060. prot_Q9UHD2_exchange
   => prot_Q9UHD2  (extracellular)
   Genes: TBK1

3061. prot_Q9UHE5_exchange
   => prot_Q9UHE5  (extracellular)
   Genes: NAT8

3062. prot_Q9UHG3_exchange
   => prot_Q9UHG3  (extracellular)
   Genes: PCYOX1

3063. prot_Q9UHH9_exchange
   => prot_Q9UHH9  (extracellular)
   Genes: IP6K2

3064. prot_Q9UHI6_exchange
   => prot_Q9UHI6  (extracellular)
   Genes: DDX20

3065. prot_Q9UHK6_exchange
   => prot_Q9UHK6  (extracellular)
   Genes: AMACR

3066. (No24) (HMR_1066No24)
   4.56121e-06 prot_Q9UHK6 [extracellular] + pmet_HMR_1066 [cytosol] => 7,8-epoxy-(4Z,10Z)-hexadecadienoic acid [cytosol] + acetyl-CoA [cytosol] + AMP [cytosol] + H+ [cytosol] + H2O2 [cytosol] + NADH [cytosol] + PPi [cytosol]
   Genes: AMACR

3067. (No24) (HMR_1069No24)
   4.56121e-06 prot_Q9UHK6 [extracellular] + pmet_HMR_1069 [cytosol] => 10,11-epoxy-(4Z,7Z)-hexadecadienoic acid [cytosol] + acetyl-CoA [cytosol] + AMP [cytosol] + H+ [cytosol] + H2O2 [cytosol] + NADH [cytosol] + PPi [cytosol]
   Genes: AMACR

3068. prot_Q9UHN1_exchange
   => prot_Q9UHN1  (extracellular)
   Genes: POLG2

3069. prot_Q9UHQ9_exchange
   => prot_Q9UHQ9  (extracellular)
   Genes: CYB5R1

3070. prot_Q9UHV8_exchange
   => prot_Q9UHV8  (extracellular)
   Genes: LGALS13

3071. prot_Q9UHY7_exchange
   => prot_Q9UHY7  (extracellular)
   Genes: ENOPH1

3072. prot_Q9UI09_exchange
   => prot_Q9UI09  (extracellular)
   Genes: NDUFA12

3073. prot_Q9UI12_exchange
   => prot_Q9UI12  (extracellular)
   Genes: ATP6V1H

3074. prot_Q9UI17_exchange
   => prot_Q9UI17  (extracellular)
   Genes: DMGDH

3075. prot_Q9UI32_exchange
   => prot_Q9UI32  (extracellular)
   Genes: GLS2

3076. prot_Q9UIJ5_exchange
   => prot_Q9UIJ5  (extracellular)
   Genes: ZDHHC2

3077. prot_Q9UIJ7_exchange
   => prot_Q9UIJ7  (extracellular)
   Genes: AK3

3078. prot_Q9UIK4_exchange
   => prot_Q9UIK4  (extracellular)
   Genes: DAPK2

3079. prot_Q9UIY3_exchange
   => prot_Q9UIY3  (extracellular)
   Genes: RWDD2A

3080. prot_Q9UJ14_exchange
   => prot_Q9UJ14  (extracellular)
   Genes: GGT7

3081. (No4) (HMR_4176No4)
   2.41546e-07 prot_Q9UJ14 + pmet_HMR_4176 => cys-gly + glutamate  (extracellular)
   Genes: GGT7

3082. (No3) (HMR_1084No3)
   2.41546e-07 prot_Q9UJ14 + pmet_HMR_1084 => 5-L-gamma-glutamyl + LTD4  (extracellular)
   Genes: GGT7

3083. (No4) (HMR_9571No4)
   2.41546e-07 prot_Q9UJ14 + pmet_HMR_9571 => glutamate + L-3-cyanoalanine  (extracellular)
   Genes: GGT7

3084. (No4) (HMR_9572No4)
   2.41546e-07 prot_Q9UJ14 + pmet_HMR_9572 => CO2 + gamma-glutamyl-3-aminopropiononitrile + H2O  (extracellular)
   Genes: GGT7

3085. prot_Q9UJ37_exchange
   => prot_Q9UJ37  (extracellular)
   Genes: ST6GALNAC2

3086. prot_Q9UJ70_exchange
   => prot_Q9UJ70  (extracellular)
   Genes: NAGK

3087. prot_Q9UJ83_exchange
   => prot_Q9UJ83  (extracellular)
   Genes: HACL1

3088. prot_Q9UJA2_exchange
   => prot_Q9UJA2  (extracellular)
   Genes: CRLS1

3089. prot_Q9UJA3_exchange
   => prot_Q9UJA3  (extracellular)
   Genes: MCM8

3090. prot_Q9UJV9_exchange
   => prot_Q9UJV9  (extracellular)
   Genes: DDX41

3091. prot_Q9UK32_exchange
   => prot_Q9UK32  (extracellular)
   Genes: RPS6KA6

3092. prot_Q9UKE5_exchange
   => prot_Q9UKE5  (extracellular)
   Genes: TNIK

3093. prot_Q9UKG9_exchange
   => prot_Q9UKG9  (extracellular)
   Genes: CROT

3094. prot_Q9UKI8_exchange
   => prot_Q9UKI8  (extracellular)
   Genes: TLK1

3095. prot_Q9UKK9_exchange
   => prot_Q9UKK9  (extracellular)
   Genes: NUDT5

3096. prot_Q9UKM7_exchange
   => prot_Q9UKM7  (extracellular)
   Genes: MAN1B1

3097. prot_Q9UKU0_exchange
   => prot_Q9UKU0  (extracellular)
   Genes: ACSL6

3098. prot_Q9UKU7_exchange
   => prot_Q9UKU7  (extracellular)
   Genes: ACAD8

3099. prot_Q9UKX7_exchange
   => prot_Q9UKX7  (extracellular)
   Genes: NUP50

3100. prot_Q9UL01_exchange
   => prot_Q9UL01  (extracellular)
   Genes: DSE

3101. prot_Q9UL12_exchange
   => prot_Q9UL12  (extracellular)
   Genes: SARDH

3102. prot_Q9UL54_exchange
   => prot_Q9UL54  (extracellular)
   Genes: TAOK2

3103. prot_Q9ULC5_exchange
   => prot_Q9ULC5  (extracellular)
   Genes: ACSL5

3104. prot_Q9ULC6_exchange
   => prot_Q9ULC6  (extracellular)
   Genes: PADI1

3105. prot_Q9ULC8_exchange
   => prot_Q9ULC8  (extracellular)
   Genes: ZDHHC8

3106. prot_Q9ULD0_exchange
   => prot_Q9ULD0  (extracellular)
   Genes: OGDHL

3107. prot_Q9ULG1_exchange
   => prot_Q9ULG1  (extracellular)
   Genes: INO80

3108. prot_Q9ULL4_exchange
   => prot_Q9ULL4  (extracellular)
   Genes: PLXNB3

3109. prot_Q9ULV0_exchange
   => prot_Q9ULV0  (extracellular)
   Genes: MYO5B

3110. prot_Q9ULW8_exchange
   => prot_Q9ULW8  (extracellular)
   Genes: PADI3

3111. prot_Q9ULX7_exchange
   => prot_Q9ULX7  (extracellular)
   Genes: CA14

3112. (No4) (HMR_5407No4)
   pmet_HMR_5407 + 6.61376e-11 prot_Q9ULX7 => carbonate  (extracellular)
   Genes: CA14

3113. (reversible) (No4) (HMR_5407_REVNo4)
   6.61376e-11 prot_Q9ULX7 + pmet_HMR_5407_REV => CO2 + H2O  (extracellular)
   Genes: CA14

3114. prot_Q9UM21_exchange
   => prot_Q9UM21  (extracellular)
   Genes: MGAT4A

3115. prot_Q9UM73_exchange
   => prot_Q9UM73  (extracellular)
   Genes: ALK

3116. prot_Q9UMR5_exchange
   => prot_Q9UMR5  (extracellular)
   Genes: PPT2

3117. prot_Q9UN42_exchange
   => prot_Q9UN42  (extracellular)
   Genes: ATP1B4

3118. prot_Q9UN76_exchange
   => prot_Q9UN76  (extracellular)
   Genes: SLC6A14

3119. prot_Q9UNA3_exchange
   => prot_Q9UNA3  (extracellular)
   Genes: A4GNT

3120. prot_Q9UNA4_exchange
   => prot_Q9UNA4  (extracellular)
   Genes: POLI

3121. prot_Q9UNH5_exchange
   => prot_Q9UNH5  (extracellular)
   Genes: CDC14A

3122. prot_Q9UNI6_exchange
   => prot_Q9UNI6  (extracellular)
   Genes: DUSP12

3123. prot_Q9UNK4_exchange
   => prot_Q9UNK4  (extracellular)
   Genes: PLA2G2D

3124. Phospholipase A2 (No2) (PLA2_2eNo2)
   1.32749e-08 prot_Q9UNK4 + pmet_PLA2_2e => H+ + 2-lysolecithin pool + R Total 2 Position  (extracellular)
   Genes: PLA2G2D

3125. prot_Q9UNP4_exchange
   => prot_Q9UNP4  (extracellular)
   Genes: ST3GAL5

3126. prot_Q9UNQ0_exchange
   => prot_Q9UNQ0  (extracellular)
   Genes: ABCG2

3127. prot_Q9UNU6_exchange
   => prot_Q9UNU6  (extracellular)
   Genes: CYP8B1

3128. prot_Q9UNW1_exchange
   => prot_Q9UNW1  (extracellular)
   Genes: MINPP1

3129. prot_Q9UP65_exchange
   => prot_Q9UP65  (extracellular)
   Genes: PLA2G4C

3130. prot_Q9UPE1_exchange
   => prot_Q9UPE1  (extracellular)
   Genes: SRPK3

3131. prot_Q9UPQ8_exchange
   => prot_Q9UPQ8  (extracellular)
   Genes: DOLK

3132. prot_Q9UPQ9_exchange
   => prot_Q9UPQ9  (extracellular)
   Genes: TNRC6B

3133. prot_Q9UPR0_exchange
   => prot_Q9UPR0  (extracellular)
   Genes: PLCL2

3134. prot_Q9UPS6_exchange
   => prot_Q9UPS6  (extracellular)
   Genes: SETD1B

3135. prot_Q9UPZ9_exchange
   => prot_Q9UPZ9  (extracellular)
   Genes: CILK1

3136. prot_Q9UQ07_exchange
   => prot_Q9UQ07  (extracellular)
   Genes: MOK

3137. prot_Q9UQ10_exchange
   => prot_Q9UQ10  (extracellular)
   Genes: DHDH

3138. prot_Q9UQ16_exchange
   => prot_Q9UQ16  (extracellular)
   Genes: DNM3

3139. (No19) (HMR_4136No19)
   pmet_HMR_4136 + 0.00015873 prot_Q9UQ16 => GDP + Pi  (extracellular)
   Genes: DNM3

3140. prot_Q9UQ49_exchange
   => prot_Q9UQ49  (extracellular)
   Genes: NEU3

3141. prot_Q9UQ53_exchange
   => prot_Q9UQ53  (extracellular)
   Genes: MGAT4B

3142. prot_Q9UQ88_exchange
   => prot_Q9UQ88  (extracellular)
   Genes: CDK11A

3143. prot_Q9UQB9_exchange
   => prot_Q9UQB9  (extracellular)
   Genes: AURKC

3144. prot_Q9UQK1_exchange
   => prot_Q9UQK1  (extracellular)
   Genes: PPP1R3C

3145. prot_Q9UQM7_exchange
   => prot_Q9UQM7  (extracellular)
   Genes: CAMK2A

3146. prot_Q9Y216_exchange
   => prot_Q9Y216  (extracellular)
   Genes: MTMR7

3147. prot_Q9Y217_exchange
   => prot_Q9Y217  (extracellular)
   Genes: MTMR6

3148. prot_Q9Y223_exchange
   => prot_Q9Y223  (extracellular)
   Genes: GNE

3149. prot_Q9Y227_exchange
   => prot_Q9Y227  (extracellular)
   Genes: ENTPD4

3150. (No7) (HMR_4134No7)
   1.16713e-06 prot_Q9Y227 + pmet_HMR_4134 => GMP + Pi  (extracellular)
   Genes: ENTPD4

3151. (No7) (HMR_4060No7)
   1.16713e-06 prot_Q9Y227 + pmet_HMR_4060 => Pi + UMP  (extracellular)
   Genes: ENTPD4

3152. (No17) (HMR_4136No17)
   1.16713e-06 prot_Q9Y227 + pmet_HMR_4136 => GDP + Pi  (extracellular)
   Genes: ENTPD4

3153. (No7) (HMR_4342No7)
   1.16713e-06 prot_Q9Y227 + pmet_HMR_4342 => IMP + Pi  (extracellular)
   Genes: ENTPD4

3154. (No7) (HMR_8474No7)
   1.16713e-06 prot_Q9Y227 + pmet_HMR_8474 => AMP + 2 Pi  (extracellular)
   Genes: ENTPD4

3155. prot_Q9Y230_exchange
   => prot_Q9Y230  (extracellular)
   Genes: RUVBL2

3156. prot_Q9Y231_exchange
   => prot_Q9Y231  (extracellular)
   Genes: FUT9

3157. prot_Q9Y233_exchange
   => prot_Q9Y233  (extracellular)
   Genes: ENSG00000112541

3158. prot_Q9Y234_exchange
   => prot_Q9Y234  (extracellular)
   Genes: LIPT1

3159. prot_Q9Y243_exchange
   => prot_Q9Y243  (extracellular)
   Genes: AKT3

3160. prot_Q9Y251_exchange
   => prot_Q9Y251  (extracellular)
   Genes: HPSE

3161. prot_Q9Y253_exchange
   => prot_Q9Y253  (extracellular)
   Genes: POLH

3162. prot_Q9Y259_exchange
   => prot_Q9Y259  (extracellular)
   Genes: CHKB

3163. prot_Q9Y274_exchange
   => prot_Q9Y274  (extracellular)
   Genes: ST3GAL6

3164. prot_Q9Y278_exchange
   => prot_Q9Y278  (extracellular)
   Genes: HS3ST2

3165. prot_Q9Y285_exchange
   => prot_Q9Y285  (extracellular)
   Genes: FARSA

3166. prot_Q9Y2A9_exchange
   => prot_Q9Y2A9  (extracellular)
   Genes: B3GNT3

3167. prot_Q9Y2B2_exchange
   => prot_Q9Y2B2  (extracellular)
   Genes: PIGL

3168. prot_Q9Y2C2_exchange
   => prot_Q9Y2C2  (extracellular)
   Genes: UST

3169. prot_Q9Y2C3_exchange
   => prot_Q9Y2C3  (extracellular)
   Genes: B3GALT5

3170. prot_Q9Y2D0_exchange
   => prot_Q9Y2D0  (extracellular)
   Genes: CA5B

3171. (No10) (HMR_5407No10)
   6.61376e-11 prot_Q9Y2D0 + pmet_HMR_5407 => carbonate  (extracellular)
   Genes: CA5B

3172. (reversible) (No10) (HMR_5407_REVNo10)
   6.61376e-11 prot_Q9Y2D0 + pmet_HMR_5407_REV => CO2 + H2O  (extracellular)
   Genes: CA5B

3173. prot_Q9Y2E5_exchange
   => prot_Q9Y2E5  (extracellular)
   Genes: MAN2B2

3174. prot_Q9Y2G3_exchange
   => prot_Q9Y2G3  (extracellular)
   Genes: ATP11B

3175. prot_Q9Y2H1_exchange
   => prot_Q9Y2H1  (extracellular)
   Genes: STK38L

3176. prot_Q9Y2H2_exchange
   => prot_Q9Y2H2  (extracellular)
   Genes: INPP5F

3177. prot_Q9Y2H9_exchange
   => prot_Q9Y2H9  (extracellular)
   Genes: MAST1

3178. prot_Q9Y2I7_exchange
   => prot_Q9Y2I7  (extracellular)
   Genes: PIKFYVE

3179. prot_Q9Y2J8_exchange
   => prot_Q9Y2J8  (extracellular)
   Genes: PADI2

3180. prot_Q9Y2K2_exchange
   => prot_Q9Y2K2  (extracellular)
   Genes: SIK3

3181. prot_Q9Y2P4_exchange
   => prot_Q9Y2P4  (extracellular)
   Genes: SLC27A6

3182. prot_Q9Y2P5_exchange
   => prot_Q9Y2P5  (extracellular)
   Genes: SLC27A5

3183. prot_Q9Y2Q0_exchange
   => prot_Q9Y2Q0  (extracellular)
   Genes: ATP8A1

3184. prot_Q9Y2Q3_exchange
   => prot_Q9Y2Q3  (extracellular)
   Genes: GSTK1

3185. prot_Q9Y2R2_exchange
   => prot_Q9Y2R2  (extracellular)
   Genes: PTPN22

3186. prot_Q9Y2T3_exchange
   => prot_Q9Y2T3  (extracellular)
   Genes: GDA

3187. prot_Q9Y2T4_exchange
   => prot_Q9Y2T4  (extracellular)
   Genes: PPP2R2C

3188. prot_Q9Y2U5_exchange
   => prot_Q9Y2U5  (extracellular)
   Genes: MAP3K2

3189. prot_Q9Y2Y1_exchange
   => prot_Q9Y2Y1  (extracellular)
   Genes: POLR3K

3190. prot_Q9Y2Z4_exchange
   => prot_Q9Y2Z4  (extracellular)
   Genes: YARS2

3191. prot_Q9Y2Z9_exchange
   => prot_Q9Y2Z9  (extracellular)
   Genes: COQ6

3192. prot_Q9Y303_exchange
   => prot_Q9Y303  (extracellular)
   Genes: AMDHD2

3193. prot_Q9Y305_exchange
   => prot_Q9Y305  (extracellular)
   Genes: ACOT9

3194. prot_Q9Y315_exchange
   => prot_Q9Y315  (extracellular)
   Genes: DERA

3195. prot_Q9Y371_exchange
   => prot_Q9Y371  (extracellular)
   Genes: SH3GLB1

3196. prot_Q9Y397_exchange
   => prot_Q9Y397  (extracellular)
   Genes: ZDHHC9

3197. prot_Q9Y3D8_exchange
   => prot_Q9Y3D8  (extracellular)
   Genes: AK6

3198. prot_Q9Y3L3_exchange
   => prot_Q9Y3L3  (extracellular)
   Genes: SH3BP1

3199. prot_Q9Y3R4_exchange
   => prot_Q9Y3R4  (extracellular)
   Genes: NEU2

3200. prot_Q9Y3S1_exchange
   => prot_Q9Y3S1  (extracellular)
   Genes: WNK2

3201. prot_Q9Y463_exchange
   => prot_Q9Y463  (extracellular)
   Genes: DYRK1B

3202. prot_Q9Y487_exchange
   => prot_Q9Y487  (extracellular)
   Genes: ATP6V0A2

3203. prot_Q9Y4B4_exchange
   => prot_Q9Y4B4  (extracellular)
   Genes: RAD54L2

3204. prot_Q9Y4C5_exchange
   => prot_Q9Y4C5  (extracellular)
   Genes: CHST2

3205. prot_Q9Y4D2_exchange
   => prot_Q9Y4D2  (extracellular)
   Genes: DAGLA

3206. (No6) (HMR_0003No6)
   pmet_HMR_0003 + 4.2735e-08 prot_Q9Y4D2 => 1-acylglycerol-chylomicron pool + fatty acid-chylomicron pool  (extracellular)
   Genes: DAGLA

3207. prot_Q9Y4K0_exchange
   => prot_Q9Y4K0  (extracellular)
   Genes: LOXL2

3208. prot_Q9Y4K4_exchange
   => prot_Q9Y4K4  (extracellular)
   Genes: MAP4K5

3209. prot_Q9Y4X1_exchange
   => prot_Q9Y4X1  (extracellular)
   Genes: UGT2A1

3210. prot_Q9Y530_exchange
   => prot_Q9Y530  (extracellular)
   Genes: OARD1

3211. prot_Q9Y535_exchange
   => prot_Q9Y535  (extracellular)
   Genes: POLR3H

3212. prot_Q9Y572_exchange
   => prot_Q9Y572  (extracellular)
   Genes: RIPK3

3213. prot_Q9Y5B0_exchange
   => prot_Q9Y5B0  (extracellular)
   Genes: CTDP1

3214. prot_Q9Y5B8_exchange
   => prot_Q9Y5B8  (extracellular)
   Genes: NME7

3215. prot_Q9Y5K3_exchange
   => prot_Q9Y5K3  (extracellular)
   Genes: PCYT1B

3216. prot_Q9Y5K8_exchange
   => prot_Q9Y5K8  (extracellular)
   Genes: ATP6V1D

3217. prot_Q9Y5L3_exchange
   => prot_Q9Y5L3  (extracellular)
   Genes: ENTPD2

3218. (No1) (HMR_4134No1)
   0.0308642 prot_Q9Y5L3 + pmet_HMR_4134 => GMP + Pi  (extracellular)
   Genes: ENTPD2

3219. (No1) (HMR_4060No1)
   3.43359e-06 prot_Q9Y5L3 + pmet_HMR_4060 => Pi + UMP  (extracellular)
   Genes: ENTPD2

3220. (No1) (HMR_4136No1)
   0.0365497 prot_Q9Y5L3 + pmet_HMR_4136 => GDP + Pi  (extracellular)
   Genes: ENTPD2

3221. (No1) (HMR_4342No1)
   0.0173611 prot_Q9Y5L3 + pmet_HMR_4342 => IMP + Pi  (extracellular)
   Genes: ENTPD2

3222. (No1) (HMR_8474No1)
   0.00115741 prot_Q9Y5L3 + pmet_HMR_8474 => AMP + 2 Pi  (extracellular)
   Genes: ENTPD2

3223. prot_Q9Y5L5_exchange
   => prot_Q9Y5L5  (extracellular)
   Genes: LENEP

3224. prot_Q9Y5P4_exchange
   => prot_Q9Y5P4  (extracellular)
   Genes: CERT1

3225. prot_Q9Y5P6_exchange
   => prot_Q9Y5P6  (extracellular)
   Genes: GMPPB

3226. prot_Q9Y5P8_exchange
   => prot_Q9Y5P8  (extracellular)
   Genes: ENSG00000167393

3227. prot_Q9Y5Q0_exchange
   => prot_Q9Y5Q0  (extracellular)
   Genes: FADS3

3228. prot_Q9Y5S2_exchange
   => prot_Q9Y5S2  (extracellular)
   Genes: CDC42BPB

3229. prot_Q9Y5X9_exchange
   => prot_Q9Y5X9  (extracellular)
   Genes: LIPG

3230. (No4) (HMR_0003No4)
   pmet_HMR_0003 + 3.10945e-08 prot_Q9Y5X9 => 1-acylglycerol-chylomicron pool + fatty acid-chylomicron pool  (extracellular)
   Genes: LIPG

3231. Lipase (No1) (LPSeNo1)
   3.10945e-08 prot_Q9Y5X9 + pmet_LPSe => H+ + 1,2-diacylglycerol-LD-TAG pool + R Total 3 Position  (extracellular)
   Genes: LIPG

3232. prot_Q9Y5Z6_exchange
   => prot_Q9Y5Z6  (extracellular)
   Genes: B3GALT1

3233. prot_Q9Y5Z9_exchange
   => prot_Q9Y5Z9  (extracellular)
   Genes: UBIAD1

3234. prot_Q9Y600_exchange
   => prot_Q9Y600  (extracellular)
   Genes: CSAD

3235. prot_Q9Y616_exchange
   => prot_Q9Y616  (extracellular)
   Genes: IRAK3

3236. prot_Q9Y617_exchange
   => prot_Q9Y617  (extracellular)
   Genes: PSAT1

3237. prot_Q9Y662_exchange
   => prot_Q9Y662  (extracellular)
   Genes: HS3ST3B1

3238. prot_Q9Y663_exchange
   => prot_Q9Y663  (extracellular)
   Genes: HS3ST3A1

3239. prot_Q9Y672_exchange
   => prot_Q9Y672  (extracellular)
   Genes: ALG6

3240. prot_Q9Y673_exchange
   => prot_Q9Y673  (extracellular)
   Genes: ALG5

3241. prot_Q9Y6A2_exchange
   => prot_Q9Y6A2  (extracellular)
   Genes: CYP46A1

3242. prot_Q9Y6A9_exchange
   => prot_Q9Y6A9  (extracellular)
   Genes: SPCS1

3243. prot_Q9Y6E0_exchange
   => prot_Q9Y6E0  (extracellular)
   Genes: STK24

3244. prot_Q9Y6J8_exchange
   => prot_Q9Y6J8  (extracellular)
   Genes: STYXL1

3245. prot_Q9Y6K0_exchange
   => prot_Q9Y6K0  (extracellular)
   Genes: CEPT1

3246. prot_Q9Y6K1_exchange
   => prot_Q9Y6K1  (extracellular)
   Genes: DNMT3A

3247. prot_Q9Y6K8_exchange
   => prot_Q9Y6K8  (extracellular)
   Genes: AK5

3248. prot_Q9Y6M4_exchange
   => prot_Q9Y6M4  (extracellular)
   Genes: CSNK1G3

3249. prot_Q9Y6M9_exchange
   => prot_Q9Y6M9  (extracellular)
   Genes: NDUFB9

3250. prot_Q9Y6R4_exchange
   => prot_Q9Y6R4  (extracellular)
   Genes: MAP3K4

3251. prot_Q9Y6T7_exchange
   => prot_Q9Y6T7  (extracellular)
   Genes: DGKB

3252. prot_Q9Y6V7_exchange
   => prot_Q9Y6V7  (extracellular)
   Genes: DDX49

3253. prot_Q9Y6W6_exchange
   => prot_Q9Y6W6  (extracellular)
   Genes: DUSP10